One subsystem of ModelinRefCondition_lipidX_c (bgoli/cbmpy-dev), a genome-scale metabolic model of an organism or community that the file does not name: 3 reactions.
The model file names no subsystems; reactions are grouped by the subsystem or pathway that their identifiers have in BiGG, VMH, KEGG or MetaCyc, so a group may be only a fragment of its pathway.

reaction | equation | compartment | EC | gene rule | PMID
phosphoenolpyruvate carboxylase | CO2 + H2O + Phosphoenolpyruvate -> H+ + Phosphate + Oxaloacetate | cytosol | 4.1.1.31 | - | -
inorganic diphosphatase | H2O + Diphosphate -> H+ + 2 Phosphate | cytosol | 3.6.1.1 | - | -
malic enzyme (NAD) | NADP+ + L-Malate -> CO2 + NADPH + Pyruvate | cytosol | 1.1.1.38, 1.1.1.39 | - | -

Subsystem: Anaplerotic Reactions